A KEGG organism pathway
Organism: Promicromonospora sp. MS192 (Prokaryotes > Bacteria > Actinomycetota > Promicromonospora)
Projected from a reference pathway through KEGG orthologs, so not all of it need apply to this organism.
Only part of this genome's gene assignments is listed here.

## Reactions
L-Selenocysteine => L-Alanine + Hydrogen selenide. L-Selenocysteine + Reduced acceptor <=> Hydrogen selenide + L-Alanine + Acceptor (R03599, EC 4.4.1.16). Catalysed by cysteine desulfurase / selenocysteine lyase: ACO229_11555.
Selenate => Adenylyl selenate. ATP + Selenate <=> Diphosphate + Adenylyl selenate (R04929, EC 2.7.7.4). Catalysed by bifunctional enzyme CysN/CysC: cysN (ACO229_25890); sulfate adenylyltransferase subunit 2: cysD (ACO229_25885).
Selenohomocysteine => L-Selenomethionine. Selenohomocysteine + 5-Methyltetrahydropteroyltri-L-glutamate <=> L-Selenomethionine + Tetrahydropteroyltri-L-glutamate (R09365, EC 2.1.1.13, 2.1.1.14). Catalysed by 5-methyltetrahydrofolate--homocysteine methyltransferase: metH (ACO229_04380); 5-methyltetrahydropteroyltriglutamate--homocysteine methyltransferase: metE (ACO229_08335).

Name of this pathway: Selenocompound metabolism - Promicromonospora sp. MS192
KEGG pathway proz00450
Class: Metabolism > Metabolism of other amino acids
